Ubiquinone and other terpenoid-quinone biosynthesis in Salmonella enterica subsp enterica serovar Paratyphi A str GZ9A00052
Subsystem of AGORA2 Salmonella enterica subsp enterica serovar Paratyphi A str GZ9A00052, a genome-scale metabolic model of Salmonella enterica subsp enterica serovar Paratyphi A str GZ9A00052, version 2.01. It holds 24 reactions and 17 genes.

1. oxidoreductase (2OMMBOX), EC 1.14.13.-
   2-Octaprenyl-3-methyl-6-methoxy-1,4-benzoquinone + NADPH + O2 -> H2O + NADP+ + 2-Octaprenyl-3-methyl-5-hydroxy-6-methoxy-1,4-benzoquinone  (cytosol)
   Genes: 1072569.3.2131_16.peg

2. 3-demethylubiquinone-9 3-o-methyltransferase (DMQMT2), EC 2.1.1.64
   S-Adenosyl-L-methionine + 2-Octaprenyl-3-methyl-5-hydroxy-6-methoxy-1,4-benzoquinone <-> S-Adenosyl-L-homocysteine + Ubiquinone-8  (cytosol)
   Genes: 1072569.3.564_11.peg or 1072569.3.564_11.peg

3. S-adenosylmethione:2-demthylmenaquinone methyltransferase (menaquinone 8) (AMMQT8r)
   2-Demethylmenaquinone 8 + S-Adenosyl-L-methionine <-> S-Adenosyl-L-homocysteine + H+ + Menaquinone 8  (cytosol)
   Genes: 1072569.3.3985.peg

4. S-adenosylmethione:2-demthylmenaquinole methyltransferase (menaquinone 8) (AMMQLT8), EC 2.1.1.163
   2-Demethylmenaquinol 8 + S-Adenosyl-L-methionine -> S-Adenosyl-L-homocysteine + H+ + Menaquinol 8  (cytosol)

5. Chorismate pyruvate lyase (CHRPL), EC 4.1.3.40
   chorismate -> 4-hydroxybenzoate + Pyruvate  (cytosol)
   Genes: 1072569.3.4260_1.peg

6. Hydroxybenzoate octaprenyltransferase (HBZOPT), EC 2.5.1.39
   4-hydroxybenzoate + all-trans-Octaprenyl diphosphate -> 3-Octaprenyl-4-hydroxybenzoate + Diphosphate  (cytosol)
   Genes: 1072569.3.4261_4.peg

7. Octaprenyl-hydroxybenzoate decarboxylase (OPHBDC), EC 4.1.1.-
   3-Octaprenyl-4-hydroxybenzoate + H+ -> 2-Octaprenylphenol + CO2  (cytosol)
   Genes: 1072569.3.3993_6.peg

8. R04987 (NOPHMO), EC 1.14.13.-
   2-Octaprenylphenol + H+ + NADPH + O2 -> 2-Octaprenyl-6-hydroxyphenol + H2O + NADP+  (cytosol)
   Genes: 1072569.3.3046.peg

9. 2-octaprenyl-6-hydroxyphenol methylase (OHPHM), EC 2.1.1.222, 2.1.1.64
   2-Octaprenyl-6-hydroxyphenol + S-Adenosyl-L-methionine -> 2-Octaprenyl-6-methoxyphenol + S-Adenosyl-L-homocysteine + H+  (cytosol)
   Genes: 1072569.3.564_11.peg or 1072569.3.564_11.peg

10. 2-octaprenyl-6-methoxyphenol hydroxylase (2OMPHH), EC 1.14.13.-
   2-Octaprenyl-6-methoxyphenol + O2 -> 2-Octaprenyl-6-methoxy-1,4-benzoquinone + H2O  (cytosol)
   Genes: 1072569.3.3048.peg

11. 2-octaprenyl-6-methoxyphenol hydroxylase (anaerobic) (OMPHHX3), EC 1.14.13.-
   2-Octaprenyl-6-methoxyphenol + 2 ATP + 3 H2O + NAD+ -> 2-Octaprenyl-6-methoxy-1,4-benzoquinol + 2 ADP + 3 H+ + NADH + 2 phosphate  (cytosol)

12. 2-Octaprenyl-6-methoxy-benzoquinol methylase (OMBZLM), EC 2.1.1.201
   2-Octaprenyl-6-methoxy-1,4-benzoquinol + S-Adenosyl-L-methionine -> 2-Octaprenyl-3-methyl-6-methoxy- 1,4-benzoquinol + S-Adenosyl-L-homocysteine + H+  (cytosol)

13. 2-Octaprenyl-3-methyl-6-methoxy-1,4-benzoquinol hydroxylase (anaerobic) (OMMBLHX3), EC 1.14.13.-
   2-Octaprenyl-3-methyl-6-methoxy- 1,4-benzoquinol + 2 ATP + 3 H2O + NAD+ -> 2-Octaprenyl-3-methyl-5-hydroxy-6-methoxy-1,4-benzoquinol + 2 ADP + 3 H+ + NADH + 2 phosphate  (cytosol)

14. 3-Dimethylubiquinonol 3-methyltransferase (DMQMT), EC 2.1.1.64
   2-Octaprenyl-3-methyl-5-hydroxy-6-methoxy-1,4-benzoquinol + S-Adenosyl-L-methionine -> S-Adenosyl-L-homocysteine + H+ + Ubiquinol-8  (cytosol)

15. 2-Octaprenylphenol hydroxylase (anaerobic) (OPHHX3)
   2-Octaprenylphenol + 2 ATP + 3 H2O + NAD+ -> 2-Octaprenyl-6-hydroxyphenol + 2 ADP + 3 H+ + NADH + 2 phosphate  (cytosol)

16. isochorismate synthase (ICHORS), EC 5.4.99.6
   chorismate <-> Isochorismate  (cytosol)
   Genes: 1072569.3.529.peg

17. 2-succinyl-5-enolpyruvyl-6-hydroxy-3-cyclohexene-1-carboxylic-acid synthase (SEPHCHS), EC 2.2.1.9
   2-Oxoglutarate + H+ + Isochorismate -> 2-Succinyl-5-enolpyruvyl-6-hydroxy-3-cyclohexene-1-carboxylate + CO2  (cytosol)
   Genes: 1072569.3.530.peg

18. 2-succinyl-6-hydroxy-2,4-cyclohexadiene-1-carboxylate synthase (SHCHCS3), EC 4.2.99.20
   2-Succinyl-5-enolpyruvyl-6-hydroxy-3-cyclohexene-1-carboxylate -> 2-Succinyl-6-hydroxy-2,4-cyclohexadiene-1-carboxylate + Pyruvate  (cytosol)
   Genes: 1072569.3.531.peg

19. O-succinylbenzoate-CoA synthase (SUCBZS), EC 4.2.1.-
   2-Succinyl-6-hydroxy-2,4-cyclohexadiene-1-carboxylate -> H2O + o-Succinylbenzoate  (cytosol)
   Genes: 1072569.3.533.peg

20. o-succinylbenzoate-CoA ligase (SUCBZL), EC 6.2.1.26
   ATP + CoA + o-Succinylbenzoate -> AMP + Diphosphate + O-Succinylbenzoyl-CoA  (cytosol)
   Genes: 1072569.3.534.peg

21. 1,4-dihydroxy-2-naphthoyl-CoA synthase (DHNAS)
   H+ + O-Succinylbenzoyl-CoA -> 1,4-Dihydroxy-2-naphthoyl-CoA + H2O  (cytosol)
   Genes: GZSPA_RS09300

22. 1,4-dihydroxy-2-naphthoyl-CoA hydrolase (NCOAH)
   1,4-Dihydroxy-2-naphthoyl-CoA + H2O -> CoA + 1,4-Dihydroxy-2-naphthoate + H+  (cytosol)
   Genes: 1072569.3.1520.peg

23. 1,4-dihydroxy-2-naphthoate octaprenyltransferase (DHNAOT)
   1,4-Dihydroxy-2-naphthoate + all-trans-Octaprenyl diphosphate -> 2-Demethylmenaquinone 8 + CO2 + H+ + Diphosphate  (cytosol)
   Genes: 1072569.3.4151.peg

24. naphthoate synthase (NPHS), EC 4.1.3.36
   O-Succinylbenzoyl-CoA -> CoA + 1,4-Dihydroxy-2-naphthoate  (cytosol)
   Genes: 1072569.3.532.peg